Valine, leucine and isoleucine degradation in Lactobacillus acidophilus DSM 9126
Subsystem of Lactobacillus acidophilus DSM 9126 (Tjmoutinho/Lactobacillus), a genome-scale metabolic model of Lactobacillus acidophilus DSM 9126. It holds 4 reactions and 2 genes.
The model file names no subsystems; reactions are grouped by the subsystem or pathway that their identifiers have in BiGG, VMH, KEGG or MetaCyc, so a group may be only a fragment of its pathway.

1. L-Isoleucine:2-oxoglutarate aminotransferase (rxn01575_c), EC 2.6.1.42
   2-Oxoglutarate + L-Isoleucine <-> L-Glutamate + 3MOP  (cytosol)
   Genes: 1226676_._3_._peg_._973

2. L-Valine:2-oxoglutarate aminotransferase (rxn00903_c), EC 2.6.1.42, 2.6.1.6
   2-Oxoglutarate + L-Valine <-> L-Glutamate + 3-Methyl-2-oxobutanoate  (cytosol)
   Genes: 1226676_._3_._peg_._973

3. L-Leucine:2-oxoglutarate aminotransferase (rxn00806_c), EC 2.6.1.42, 2.6.1.6, 2.6.1.67
   2-Oxoglutarate + L-Leucine <-> L-Glutamate + 4MOP  (cytosol)
   Genes: 1226676_._3_._peg_._973

4. acetyl-CoA:propanoyl-CoA 2-C-acetyltransferase (rxn00676_c), EC 2.3.1.16, 2.3.1.9
   Acetyl-CoA + Propionyl-CoA <-> CoA + 2-Methylacetoacetyl-CoA  (cytosol)
   Genes: 1226676_._3_._peg_._257

Genes: 1226676_._3_._peg_._973, 1226676_._3_._peg_._257